Pathway: Histidine metabolism - Marinobacter sp. MMG032
KEGG pathway mamm00340
Organism: Marinobacter sp. MMG032 (Prokaryotes > Bacteria > other Gammaproteobacteria > Marinobacter)
Projected from a reference pathway through KEGG orthologs, so not all of it need apply to this organism.
Only part of this genome's gene assignments is listed here.
Class: Metabolism > Amino acid metabolism

Histidine biosynthesis, PRPP => histidine (module M00026, complete in this genome)
1. 5-Phospho-alpha-D-ribose 1-diphosphate <=> 1-(5-Phospho-D-ribosyl)-ATP. 1-(5-Phospho-D-ribosyl)-ATP + Diphosphate <=> ATP + 5-Phospho-alpha-D-ribose 1-diphosphate (R01071, EC 2.4.2.17). Catalysed by ATP phosphoribosyltransferase: hisG (ABNF92_17040).
2. 1-(5-Phospho-D-ribosyl)-ATP => Phosphoribosyl-AMP. Reaction R04035.
3. Phosphoribosyl-AMP => 5-(5-Phospho-D-ribosylaminoformimino)-1-(5-phosphoribosyl)-imidazole-4-carboxamide. Phosphoribosyl-AMP + H2O <=> 5-(5-Phospho-D-ribosylaminoformimino)-1-(5-phosphoribosyl)-imidazole-4-carboxamide (R04037, EC 3.5.4.19). Catalysed by phosphoribosyl-AMP cyclohydrolase: hisI (ABNF92_13195).
4. 5-(5-Phospho-D-ribosylaminoformimino)-1-(5-phosphoribosyl)-imidazole-4-carboxamide <=> N-(5'-Phospho-D-1'-ribulosylformimino)-5-amino-1-(5''-phospho-D-ribosyl)-4-imidazolecarboxamide (R04640, EC 5.3.1.16). Catalysed by phosphoribosylformimino-5-aminoimidazole carboxamide ribotide isomerase: hisA (ABNF92_13990).
5. N-(5'-Phospho-D-1'-ribulosylformimino)-5-amino-1-(5''-phospho-D-ribosyl)-4-imidazolecarboxamide => D-erythro-1-(Imidazol-4-yl)glycerol 3-phosphate. N-(5'-Phospho-D-1'-ribulosylformimino)-5-amino-1-(5''-phospho-D-ribosyl)-4-imidazolecarboxamide + L-Glutamine <=> D-erythro-1-(Imidazol-4-yl)glycerol 3-phosphate + 1-(5'-Phosphoribosyl)-5-amino-4-imidazolecarboxamide + L-Glutamate (R04558, EC 4.3.2.10). Catalysed by imidazole glycerol-phosphate synthase subunit HisF: hisF (ABNF92_13995); imidazole glycerol-phosphate synthase subunit HisH: hisH (ABNF92_13985).
6. D-erythro-1-(Imidazol-4-yl)glycerol 3-phosphate => 3-(Imidazol-4-yl)-2-oxopropyl phosphate. D-erythro-1-(Imidazol-4-yl)glycerol 3-phosphate <=> 3-(Imidazol-4-yl)-2-oxopropyl phosphate + H2O (R03457, EC 4.2.1.19). Catalysed by imidazoleglycerol-phosphate dehydratase: hisB (ABNF92_13980).
7. 3-(Imidazol-4-yl)-2-oxopropyl phosphate <=> L-Histidinol phosphate. L-Histidinol phosphate + 2-Oxoglutarate <=> 3-(Imidazol-4-yl)-2-oxopropyl phosphate + L-Glutamate (R03243, EC 2.6.1.9). Catalysed by histidinol-phosphate aminotransferase: hisC (ABNF92_02565), hisC (ABNF92_17050).
8. L-Histidinol phosphate => L-Histidinol. Reaction R03013.
9. L-Histidinol => L-Histidinal. L-Histidinol + NAD+ <=> L-Histidinal + NADH + H+ (R03012, EC 1.1.1.23). Catalysed by histidinol dehydrogenase: hisD (ABNF92_17045).
10. L-Histidinal => L-Histidine. L-Histidinal + H2O + NAD+ <=> L-Histidine + NADH + H+ (R01163, EC 1.1.1.23). Catalysed by histidinol dehydrogenase: hisD.

Further reactions
  L-Glutamate + L-Cysteine => gamma-L-Glutamyl-L-cysteine. ATP + L-Glutamate + L-Cysteine <=> ADP + Orthophosphate + gamma-L-Glutamyl-L-cysteine (R00894, EC 6.3.2.2). Catalysed by glutamate---cysteine ligase: gshA (ABNF92_08595).
  Imidazole-4-acetaldehyde => Imidazole-4-acetate. Imidazole-4-acetaldehyde + NAD+ + H2O <=> Imidazole-4-acetate + NADH + H+ (R04065, EC 1.2.1.3). Catalysed by aldehyde dehydrogenase (NAD+): ABNF92_09705.

Modules complete in this genome
  Histidine biosynthesis, PRPP => histidine (M00026)
